azospira_genomic (mishakula-group/community_sampling): ethanol degradation III
Organism: an organism or community that the file does not name
25 reactions and 8 genes.
The model file names no subsystems; reactions are grouped by the subsystem or pathway that their identifiers have in BiGG, VMH, KEGG or MetaCyc, so a group may be only a fragment of its pathway.

1. Acetate:CoA ligase (AMP-forming), EC 6.2.1.1
   ATP0 [oryzae_c] + CoA0 [oryzae_c] + Acetate0 [oryzae_c] + 0.01 oryzae_ACS_oryzae_c upper bound [fraction_reaction] → PPi0 [oryzae_c] + H+0 [oryzae_c] + AMP0 [oryzae_c] + Acetyl-CoA0 [oryzae_c]
   Genes: oryzae_NC_016616_1_2110023_2111990 or oryzae_NC_016616_1_2323047_2321500 or oryzae_NC_016616_1_2452855_2450909 or oryzae_NC_016616_1_3129493_3127547

2. 2,5-dioxopentanoate:NADP+ 5-oxidoreductase, EC 1.2.1.3, 1.1.1.70
   H2O0 [oryzae_c] + NADP0 [oryzae_c] + 2,5-Dioxopentanoate0 [oryzae_c] + 0.01 oryzae_rxn00196_oryzae_c0_oryzae_c upper bound [fraction_reaction] ⇌ 2 H+0 [oryzae_c] + 2-Oxoglutarate0 [oryzae_c] + NADPH0 [oryzae_c] + 0.01 oryzae_rxn00196_oryzae_c0_oryzae_c lower bound [fraction_reaction]
   Genes: oryzae_NC_016616_1_104461_103052 or oryzae_NC_016616_1_1524762_1526264 or oryzae_NC_016616_1_445448_444015

3. 3-aminopropanal:NAD+ oxidoreductase, EC 1.2.1.3, 1.1.1.70
   2 H+0 [oryzae_c] + NADH0 [oryzae_c] + beta-Alanine0 [oryzae_c] + 0.01 oryzae_ALDD22x_oryzae_c upper bound [fraction_reaction] ⇌ H2O0 [oryzae_c] + NAD0 [oryzae_c] + 3-Aminopropanal0 [oryzae_c] + 0.01 oryzae_ALDD22x_oryzae_c lower bound [fraction_reaction]
   Genes: oryzae_NC_016616_1_104461_103052 or oryzae_NC_016616_1_1524762_1526264 or oryzae_NC_016616_1_445448_444015

4. Acetaldehyde:NAD+ oxidoreductase, EC 1.2.1.3, 1.1.1.70
   H2O0 [oryzae_c] + NAD0 [oryzae_c] + Acetaldehyde0 [oryzae_c] + 0.01 oryzae_ALDD2x_oryzae_c upper bound [fraction_reaction] → 2 H+0 [oryzae_c] + NADH0 [oryzae_c] + Acetate0 [oryzae_c]
   Genes: oryzae_NC_016616_1_104461_103052 or oryzae_NC_016616_1_1524762_1526264 or oryzae_NC_016616_1_445448_444015

5. ATP:acetate adenylyltransferase, EC 6.2.1.1
   ATP0 [oryzae_c] + Acetate0 [oryzae_c] + 0.01 oryzae_r0097_oryzae_c upper bound [fraction_reaction] → PPi0 [oryzae_c] + Acetyl adenylate0 [oryzae_c]
   Genes: oryzae_NC_016616_1_2110023_2111990 or oryzae_NC_016616_1_2323047_2321500 or oryzae_NC_016616_1_2452855_2450909 or oryzae_NC_016616_1_3129493_3127547

6. acetyl adenylate:CoA acetyltransferase, EC 6.2.1.1
   CoA0 [oryzae_c] + Acetyl adenylate0 [oryzae_c] + 0.01 oryzae_r0068_oryzae_c upper bound [fraction_reaction] → H+0 [oryzae_c] + AMP0 [oryzae_c] + Acetyl-CoA0 [oryzae_c]
   Genes: oryzae_NC_016616_1_2110023_2111990 or oryzae_NC_016616_1_2323047_2321500 or oryzae_NC_016616_1_2452855_2450909 or oryzae_NC_016616_1_3129493_3127547

7. Indole-3-acetaldehyde:NAD+ oxidoreductase, EC 1.2.1.3, 1.1.1.70
   H2O0 [oryzae_c] + NAD0 [oryzae_c] + Indoleacetaldehyde0 [oryzae_c] + 0.01 oryzae_ALDD20x_oryzae_c upper bound [fraction_reaction] ⇌ 2 H+0 [oryzae_c] + NADH0 [oryzae_c] + Indoleacetate0 [oryzae_c] + 0.01 oryzae_ALDD20x_oryzae_c lower bound [fraction_reaction]
   Genes: oryzae_NC_016616_1_104461_103052 or oryzae_NC_016616_1_1524762_1526264 or oryzae_NC_016616_1_445448_444015

8. 2-Propyn-1-al:NAD+ oxidoreductase, EC 1.2.1.3, 1.1.1.70
   H2O0 [oryzae_c] + NAD0 [oryzae_c] + 2-Propyn-1-al0 [oryzae_c] + 0.01 oryzae_rxn02106_oryzae_c0_oryzae_c upper bound [fraction_reaction] ⇌ 2 H+0 [oryzae_c] + NADH0 [oryzae_c] + Propynoate0 [oryzae_c] + 0.01 oryzae_rxn02106_oryzae_c0_oryzae_c lower bound [fraction_reaction]
   Genes: oryzae_NC_016616_1_104461_103052 or oryzae_NC_016616_1_1524762_1526264 or oryzae_NC_016616_1_445448_444015

9. 4-Trimethylammoniobutanal:NAD+ 1-oxidoreductase, EC 1.2.1.47
   H2O0 [oryzae_c] + NAD0 [oryzae_c] + 4-Trimethylammoniobutanal0 [oryzae_c] + 0.01 oryzae_rxn02350_oryzae_c0_oryzae_c upper bound [fraction_reaction] ⇌ 2 H+0 [oryzae_c] + NADH0 [oryzae_c] + gamma-butyrobetaine0 [oryzae_c] + 0.01 oryzae_rxn02350_oryzae_c0_oryzae_c lower bound [fraction_reaction]
   Genes: oryzae_NC_016616_1_104461_103052 or oryzae_NC_016616_1_1524762_1526264 or oryzae_NC_016616_1_445478_444012

10. 3,4-Dihydroxyphenylacetaldehyde:NAD+ oxidoreductase, EC 1.2.1.29
   H2O0 [oryzae_c] + NAD0 [oryzae_c] + Protocatechuatealdehyde0 [oryzae_c] + 0.01 oryzae__34DHALDD_oryzae_c upper bound [fraction_reaction] ⇌ 2 H+0 [oryzae_c] + NADH0 [oryzae_c] + Homoprotocatechuate0 [oryzae_c] + 0.01 oryzae__34DHALDD_oryzae_c lower bound [fraction_reaction]
   Genes: oryzae_NC_016616_1_104461_103052 or oryzae_NC_016616_1_1524762_1526264 or oryzae_NC_016616_1_445448_444015

11. (S)-Methylmalonate semialdehyde:NAD+ oxidoreductase, EC 1.2.1.3, 1.1.1.70
   H2O0 [oryzae_c] + NAD0 [oryzae_c] + 3-Oxo-2-methylpropanoate0 [oryzae_c] + 0.01 oryzae_rxn02729_oryzae_c0_oryzae_c upper bound [fraction_reaction] ⇌ 2 H+0 [oryzae_c] + NADH0 [oryzae_c] + Methylmalonate0 [oryzae_c] + 0.01 oryzae_rxn02729_oryzae_c0_oryzae_c lower bound [fraction_reaction]
   Genes: oryzae_NC_016616_1_104461_103052 or oryzae_NC_016616_1_1524762_1526264 or oryzae_NC_016616_1_445448_444015

12. Imidazole acetaldehyde:NAD+ oxidoreductase, EC 1.2.1.3, 1.1.1.70
   H2O0 [oryzae_c] + NAD0 [oryzae_c] + Imidazole acetaldehyde0 [oryzae_c] + 0.01 oryzae_ALDD20x_1_oryzae_c upper bound [fraction_reaction] ⇌ 2 H+0 [oryzae_c] + NADH0 [oryzae_c] + 4-Imidazoleacetate0 [oryzae_c] + 0.01 oryzae_ALDD20x_1_oryzae_c lower bound [fraction_reaction]
   Genes: oryzae_NC_016616_1_104461_103052 or oryzae_NC_016616_1_1524762_1526264 or oryzae_NC_016616_1_445448_444015

13. 3alpha,7alpha-Dihydroxy-5beta-cholestan-26-al:NAD+ oxidoreductase, EC 1.2.1.3, 1.1.1.70
   H2O0 [oryzae_c] + NAD0 [oryzae_c] + 3alpha,7alpha-Dihydroxy-5betaholestan-26-al0 [oryzae_c] + 0.01 oryzae_rxn03106_oryzae_c0_oryzae_c upper bound [fraction_reaction] ⇌ 2 H+0 [oryzae_c] + NADH0 [oryzae_c] + 3alpha,7alpha-Dihydroxy-5betaholestanate0 [oryzae_c] + 0.01 oryzae_rxn03106_oryzae_c0_oryzae_c lower bound [fraction_reaction]
   Genes: oryzae_NC_016616_1_104461_103052 or oryzae_NC_016616_1_1524762_1526264 or oryzae_NC_016616_1_445448_444015

14. 3,4-Dihydroxymandelaldehyde:NAD+ oxidoreductase, EC 1.2.1.3, 1.1.1.70
   H2O0 [oryzae_c] + NAD0 [oryzae_c] + 3,4-Dihydroxymandelaldehyde0 [oryzae_c] + 0.01 oryzae_rxn03335_oryzae_c0_oryzae_c upper bound [fraction_reaction] ⇌ 2 H+0 [oryzae_c] + NADH0 [oryzae_c] + Dihydroxymandelic acid0 [oryzae_c] + 0.01 oryzae_rxn03335_oryzae_c0_oryzae_c lower bound [fraction_reaction]
   Genes: oryzae_NC_016616_1_104461_103052 or oryzae_NC_016616_1_1524762_1526264 or oryzae_NC_016616_1_445448_444015

15. 3-Methoxy-4-hydroxyphenylglycolaldehyde:NAD+ oxidoreductase, EC 1.2.1.3, 1.1.1.70
   H2O0 [oryzae_c] + NAD0 [oryzae_c] + 3-Methoxy-4-hydroxyphenylglycolaldehyde0 [oryzae_c] + 0.01 oryzae_rxn03343_oryzae_c0_oryzae_c upper bound [fraction_reaction] ⇌ 2 H+0 [oryzae_c] + NADH0 [oryzae_c] + Vanillylmandelic acid0 [oryzae_c] + 0.01 oryzae_rxn03343_oryzae_c0_oryzae_c lower bound [fraction_reaction]
   Genes: oryzae_NC_016616_1_104461_103052 or oryzae_NC_016616_1_1524762_1526264 or oryzae_NC_016616_1_445448_444015

16. 5-Hydroxyindoleacetaldehyde:NAD+ oxidoreductase, EC 1.2.1.3, 1.1.1.70
   H2O0 [oryzae_c] + NAD0 [oryzae_c] + 5-Hydroxyindoleacetaldehyde0 [oryzae_c] + 0.01 oryzae_rxn03354_oryzae_c0_oryzae_c upper bound [fraction_reaction] ⇌ 2 H+0 [oryzae_c] + NADH0 [oryzae_c] + 5-Hydroxyindoleacetate0 [oryzae_c] + 0.01 oryzae_rxn03354_oryzae_c0_oryzae_c lower bound [fraction_reaction]
   Genes: oryzae_NC_016616_1_104461_103052 or oryzae_NC_016616_1_1524762_1526264 or oryzae_NC_016616_1_445448_444015

17. N4-Acetylaminobutanal:NAD+ oxidoreductase, EC 1.2.1.3, 1.1.1.70
   H2O0 [oryzae_c] + NAD0 [oryzae_c] + N4-Acetylaminobutanal0 [oryzae_c] + 0.01 oryzae_NABTNO_oryzae_c upper bound [fraction_reaction] ⇌ 2 H+0 [oryzae_c] + NADH0 [oryzae_c] + 4-Acetamidobutanoate0 [oryzae_c] + 0.01 oryzae_NABTNO_oryzae_c lower bound [fraction_reaction]
   Genes: oryzae_NC_016616_1_104461_103052 or oryzae_NC_016616_1_1524762_1526264 or oryzae_NC_016616_1_445448_444015

18. Chloroacetaldehyde:NAD+ oxidoreductase, EC 1.2.1.3, 1.1.1.70
   H2O0 [oryzae_c] + NAD0 [oryzae_c] + 2-Chloroethanal0 [oryzae_c] + 0.01 oryzae_rxn03598_oryzae_c0_oryzae_c upper bound [fraction_reaction] ⇌ 2 H+0 [oryzae_c] + NADH0 [oryzae_c] + Chloroacetic acid0 [oryzae_c] + 0.01 oryzae_rxn03598_oryzae_c0_oryzae_c lower bound [fraction_reaction]
   Genes: oryzae_NC_016616_1_104461_103052 or oryzae_NC_016616_1_1524762_1526264 or oryzae_NC_016616_1_445448_444015

19. Aldehyde:NAD+ oxidoreductase, EC 1.2.1.3, 1.1.1.70
   H2O0 [oryzae_c] + NAD0 [oryzae_c] + Perillaldehyde0 [oryzae_c] + 0.01 oryzae_rxn04234_oryzae_c0_oryzae_c upper bound [fraction_reaction] ⇌ 2 H+0 [oryzae_c] + NADH0 [oryzae_c] + Perillic acid0 [oryzae_c] + 0.01 oryzae_rxn04234_oryzae_c0_oryzae_c lower bound [fraction_reaction]
   Genes: oryzae_NC_016616_1_104461_103052 or oryzae_NC_016616_1_1524762_1526264 or oryzae_NC_016616_1_445448_444015

20. 1-octanal dehydrogenase (NAD+), EC 1.2.1.3, 1.1.1.70
   H2O0 [oryzae_c] + NAD0 [oryzae_c] + octanal0 [oryzae_c] + 0.01 oryzae_ALDD8_oryzae_c upper bound [fraction_reaction] ⇌ 2 H+0 [oryzae_c] + NADH0 [oryzae_c] + octanoate0 [oryzae_c] + 0.01 oryzae_ALDD8_oryzae_c lower bound [fraction_reaction]
   Genes: oryzae_NC_016616_1_104461_103052 or oryzae_NC_016616_1_1524762_1526264 or oryzae_NC_016616_1_445448_444015

21. fatty aldehyde dehydrogenase, EC 1.2.1.3, 1.1.1.70
   H2O0 [oryzae_c] + NAD0 [oryzae_c] + octanal0 [oryzae_c] + 0.01 oryzae_rxn19124_oryzae_c0_oryzae_c upper bound [fraction_reaction] ⇌ 2 H+0 [oryzae_c] + NADH0 [oryzae_c] + octanoate0 [oryzae_c] + 0.01 oryzae_rxn19124_oryzae_c0_oryzae_c lower bound [fraction_reaction]
   Genes: oryzae_NC_016616_1_104461_103052 or oryzae_NC_016616_1_1524762_1526264 or oryzae_NC_016616_1_445448_444015

22. 3-Butyn-1-al:NAD+ oxidoreductase, EC 1.2.1.3, 1.1.1.70
   H2O0 [oryzae_c] + NAD0 [oryzae_c] + 3-Butyn-1-al0 [oryzae_c] + 0.01 oryzae_rxn33160_oryzae_c0_oryzae_c upper bound [fraction_reaction] ⇌ 2 H+0 [oryzae_c] + NADH0 [oryzae_c] + 3-Butynoate0 [oryzae_c] + 0.01 oryzae_rxn33160_oryzae_c0_oryzae_c lower bound [fraction_reaction]
   Genes: oryzae_NC_016616_1_104461_103052 or oryzae_NC_016616_1_1524762_1526264 or oryzae_NC_016616_1_445448_444015

23. D-Glyceraldehyde:NAD+ oxidoreductase, EC 1.2.1.3, 1.1.1.70
   H2O0 [oryzae_c] + NAD0 [oryzae_c] + D-Glyceraldehyde0 [oryzae_c] + 0.01 oryzae_GLYALDDr_oryzae_c upper bound [fraction_reaction] → 2 H+0 [oryzae_c] + NADH0 [oryzae_c] + Glycerate0 [oryzae_c]
   Genes: oryzae_NC_016616_1_104461_103052 or oryzae_NC_016616_1_1524762_1526264 or oryzae_NC_016616_1_445448_444015

24. 4-Aminobutyraldehyde:NAD+ oxidoreductase, EC 1.2.1.3, 1.1.1.70
   H2O0 [oryzae_c] + NADP0 [oryzae_c] + 4-Aminobutanal0 [oryzae_c] + 0.01 oryzae__4ABUTD_oryzae_c upper bound [fraction_reaction] → 2 H+0 [oryzae_c] + NADPH0 [oryzae_c] + GABA0 [oryzae_c]
   Genes: oryzae_NC_016616_1_104461_103052 or oryzae_NC_016616_1_1524762_1526264 or oryzae_NC_016616_1_445448_444015

25. 4-aminobutanal:NAD+ 1-oxidoreductase, EC 1.2.1.3, 1.1.1.70
   H2O0 [oryzae_c] + NAD0 [oryzae_c] + 4-Aminobutanal0 [oryzae_c] + 0.01 oryzae_ABUTD_oryzae_c upper bound [fraction_reaction] → 2 H+0 [oryzae_c] + NADH0 [oryzae_c] + GABA0 [oryzae_c]
   Genes: oryzae_NC_016616_1_104461_103052 or oryzae_NC_016616_1_1524762_1526264 or oryzae_NC_016616_1_445448_444015